Gut microbiome atlas model msp_0498: Reactions with no subsystem (part 2 of 3)
Organism: Ruminococcus sp. CAG:488 (metagenomic species pangenome msp_0498)
461 reactions.

reaction | equation | compartment | EC | gene rule | PMID
rxn10213: stearoyl-1-acylglycerol-3-phosphate O-acyltransferase | strcoa + 1-octadecanoyl-sn-glycerol 3-phosphate => CoA + 1,2-dioctadecanoyl-sn-glycerol 3-phosphate | cytosol | 2.3.1.51 | - | -
rxn08453: fatty-acid-CoA ligase (hexadecenoate transport via vectoral Co-A coupling) | ATP + CoA + H+ + hexadecenoate => PPi + AMP + Hexadecenoyl-CoA | cytosol | 6.2.1.3 | - | -
rxn10212: myristoyl-1-acylglycerol-3-phosphate O-acyltransferase | Myristoyl-CoA + 1-tetradecanoyl-sn-glycerol 3-phosphate => CoA + 1,2-ditetradecanoyl-sn-glycerol 3-phosphate | cytosol | 2.3.1.51 | - | -
rxn08455: fatty-acid-CoA ligase (octadecenoate transport via vectoral Co-A coupling) | ATP + CoA + H+ + octadecenoate => PPi + AMP + Octadecenoyl-CoA | cytosol | 6.2.1.3 | - | -
rxn08798: Lysophospholipase L1 (2-acylglycerophosphotidate, n-C14:1) (periplasm) | H2O + 1-tetradec-7-enoyl-sn-glycerol 3-phosphate => H+ + Glycerol-3-phosphate + tetradecenoate | cytosol | 3.1.1.5 | - | -
rxn08451: fatty-acid-CoA ligase (tetradecenoate transport via vectoral Co-A coupling) | ATP + CoA + H+ + tetradecenoate => PPi + AMP + Tetradecenoyl-CoA | cytosol | 6.2.1.3 | - | -
rxn08083: 1-tetradecanoyl-sn-glycerol 3-phosphate O-acyltransferase (n-C12:0) | Dodecanoyl-ACP + 1-dodecanoyl-sn-glycerol 3-phosphate => ACP + 1,2-didodecanoyl-sn-glycerol 3-phosphate | cytosol | 2.3.1.51 | - | -
rxn08796: Lysophospholipase L1 (2-acylglycerophosphotidate, n-C12:0) (periplasm) | H2O + 1-dodecanoyl-sn-glycerol 3-phosphate => H+ + Glycerol-3-phosphate + ddca | cytosol | 3.1.1.5 | - | -
rxn08449: fatty-acid-CoA ligase (dodecanoate transport via vectoral Co-A coupling) | ATP + CoA + H+ + ddca => PPi + AMP + Lauroyl-CoA | cytosol | 6.2.1.3 | - | -
rxn00671: 2-Methyl-3-oxopropanoate:NAD+ oxidoreductase (CoA-propanoylating) | NAD + CoA + 3-Oxo-2-methylpropanoate => NADH + CO2 + Propionyl-CoA | cytosol | 1.2.1.27 | - | -
rxn00743: Glycerone phosphate phosphohydrolase (alkaline optimum) | H2O + Glycerone-phosphate => Phosphate + H+ + Glycerone | cytosol | 3.1.3.1 | - | -
rxn00796: Dethiobiotin:sulfur sulfurtransferase | 2 S + Dethiobiotin => BIOT + H2S | cytosol | 2.8.1.6 | - | -
rxn06726: Biotin:apo-[acetyl-CoA:carbondioxide ligase (ADP-forming)] ligase | ATP + H+ + BIOT + Apo-[acetyl-CoA carboxylase] => PPi + AMP + Holo-[acetyl-CoA carboxylase] | cytosol | 6.3.4.15 | - | -
rxn00877: 2-Methylpropanoyl-CoA CoA-carbonylmutase | Isobutyryl-CoA <=> Butyryl-CoA | cytosol | 5.4.99.13 | - | -
rxn00889: sn-Glycero-3-phospho-1-inositol glycerophosphohydrolase | H2O + sn-glycero-3-Phospho-1-inositol => Glycerol-3-phosphate + L-Inositol | cytosol | 3.1.4.44, 3.1.4.46 | - | -
rxn00909: 5-Methyltetrahyfrofolate:(acceptor) oxidoreductase | 5-10-Methylenetetrahydrofolate + FADH2 <=> FAD + 5-Methyltetrahydrofolate | cytosol | 1.5.1.20, 1.7.99.5 | - | -
rxn00925: Phenol sulfate sulfohydrolase | H2O + Arylsulfate => Sulfate + H+ + Phenol | cytosol | 3.1.6.1 | - | -
rxn00955: S-(5-deoxy-D-ribos-5-yl)-L-homocysteine homocysteine-lyase | H2O + S-Ribosylhomocysteine => D-Ribose + Homocysteine | cytosol | 4.4.1.21 | - | -
rxn00973: citrate hydro-lyase | Citrate <=> Isocitrate | cytosol | 4.2.1.3 | - | -
rxn01052: Cellobiose 2-epimerase | CELB <=> D-Glucosyl-D-mannose | cytosol | 5.1.3.11 | - | -
rxn01228: Lactose 6-phosphate galactohydrolase | H2O + Lactose-6-phosphate => Phosphate + H+ + LACT | cytosol | 3.2.1.23 | - | -
rxn00816: Lactose galactohydrolase | H2O + LACT => D-Glucose + Galactose | cytosol | 3.2.1.108, 3.2.1.23 | - | -
rxn08582: aldose-1-epimerase | beta D-Galactose <=> Galactose | cytosol | 5.1.3.3 | - | -
rxn01237: butanoate:NAD+ delta2-oxidoreductase | NADH + H+ + 2-Butenoate => NAD + Butyrate | cytosol | 1.3.1.31 | - | -
rxn01241: Dihydrolipoamide:NAD+ oxidoreductase | NAD + Dihydrolipoamide <=> NADH + H+ + Lipoamide | cytosol | 1.8.1.4 | - | -
rxn09499: glycine-cleavage complex (lipoamide), mitochondrial | Glycine + H+ + Lipoamide <=> CO2 + S-aminomethyldihydrolipoamide | cytosol | 1.4.4.2 | - | -
rxn01259: Isomaltose 6-alpha-D-glucanohydrolase | H2O + Brachiose => 2 D-Glucose | cytosol | 3.2.1.10 | - | -
rxn01321: N-Acyl-O-acetylneuraminate O-acetylesterase | H2O + N-Acetyl-O-acetylneuraminate => Acetate + H+ + Neu5Ac | cytosol | 3.1.1.53 | - | -
rxn06694: Acetate:citrate-(pro-3S)-lyase(thiol-form) ligase (AMP-forming) | ATP + Acetate + H+ + Citrate (pro-3S)-lyase (thiol form) <=> PPi + AMP + Citrate (pro-3S)-lyase (acetyl form) | cytosol | 6.2.1.22 | - | -
rxn01562: Pyrimidine-5'-nucleotide phosphoribo(deoxyribo)hydrolase | H2O + Pyrimidine 5'-nucleotide => 3 H+ + ribose-5-phosphate + Pyrimidine | cytosol | 3.2.2.10 | - | -
rxn01650: Pyrimidine-nucleoside:orthophosphate alpha-D-ribosyltransferase | Phosphate + N-D-Ribosylpyrimidine <=> Pyrimidine + Ribose 1-phosphate | cytosol | 2.4.2.2 | - | -
rxn01684: Purine nucleoside:orthophosphate ribosyltransferase | Phosphate + H+ + Nebularine <=> Purine + Ribose 1-phosphate | cytosol | 2.4.2.1 | - | -
rxn01741: Shikimate:NADP+ 5-oxidoreductase | NADPH + H+ + 5-Dehydroshikimate => NADP + Shikimate | cytosol | 1.1.1.25 | - | -
rxn01982: 2-Acyl-sn-glycero-3-phosphocholine acylhydrolase | H2O + 3-Lysolecithin => Carboxylic acid + H+ + Glycerophosphocholine | cytosol | 3.1.1.5 | - | -
rxn02023: (R)-10-Hydroxystearate 10-hydro-lyase | H2O + Oleate => (R)-10-Hydroxystearate | cytosol | 4.2.1.53 | - | -
rxn02138: dTDPglucose 4-epimerase | dTDPglucose <=> dTDP-galactose | cytosol | 5.1.3.2 | - | -
rxn02187: 2-Acetolactate methylmutase | 2-Oxo-3-hydroxyisovalerate => ALCTT | cytosol | 5.4.99.3, 1.1.1.86 | - | -
rxn02195: 3'-Ribonucleotide phosphohydrolase | H2O + 3'-Ribonucleotide => Phosphate + H+ + Ribonucleoside | cytosol | 3.1.3.6 | - | -
rxn02454: Nucleoside-2',3'-cyclic-phosphate 3'-nucleotidohydrolase | H2O + 2',3'-Cyclic nucleotide => Nucleoside 3'-phosphate | cytosol | 3.1.4.16 | - | -
rxn02581: Galactosylglycerol galactohydrolase | H2O + Galactosylglycerol => Glycerol + Galactose | cytosol | 3.2.1.23 | - | -
rxn02822: Digalactosylceramide galactohydrolase | H2O + Digalactosylceramide => Galactose + Cerebroside | cytosol | 3.2.1.22 | - | -
rxn02849: L-Glutaminyl-peptide gamma-gluramyltransferase (cyclizing) | H+ + L-Glutaminyl-peptide => NH3 + 5-Oxoprolyl-peptide | cytosol | 2.3.2.5 | - | -
rxn02875: N-Acetylmuramoyl-Ala amidohydrolase | H2O + N-Acetylmuramoyl-Ala <=> L-Alanine + N-Acetyl-D-muramoate | cytosol | 3.5.1.28 | - | -
rxn14346: N-Acetylmuramoyl-Ala amidohydrolase | H2O + N-Acetylmuramoyl-Ala <=> L-Alanine + N-Acetylmuramate | cytosol | 3.5.1.28 | - | -
rxn02922: Trihexosylceramide N-acetylhexosaminohydrolase | H2O + Globoside => N-Acetyl-D-chondrosamine + Trihexosylceramide | cytosol | 3.2.1.52 | - | -
rxn02936: 3-Phospho-D-erythronate hydro-lyase | 3-Phospho-D-erythronate <=> H2O + Phosphoenol-4-deoxy-3-tetrulosonate | cytosol | 4.2.1.11 | - | -
rxn02990: (S)-4-Amino-5-oxopentanoate:NADP+ 5-oxidoreductase | NADP + Phosphate + L-Glutamate1-semialdehyde <=> NADPH + L-Glutamyl 1-phosphate | cytosol | 1.2.1.41 | - | -
rxn03036: Glycoprotein-N-acetyl-D-glucosaminyl-phospho-D-mannose | H2O + Glycoprotein N-acetyl-D-glucosaminyl-phospho-D-mannose => N-Acetyl-D-glucosamine + Glycoprotein phospho-D-mannose | cytosol | 3.1.4.45 | - | -
rxn03634: beta-D-Galactopyranosyl-(13)-N-acetyl-D-hexosamine:phosphate | Phosphate + H+ + Lacto-N-biose <=> N-Acetyl-D-glucosamine + D-Galactose 1-phosphate | cytosol | 2.4.1.211 | - | -
rxn08571: D-galactose 1-phosphatase | H2O + D-Galactose 1-phosphate => Phosphate + H+ + Galactose | cytosol | 3.1.3.10 | - | -
rxn03094: Glycodeoxycholate amidohydrolase | H2O + Glycodeoxycholate <=> Glycine + Deoxycholate | cytosol | 3.5.1.24 | - | -
rxn08133: aminopeptidase (pro-gly) | H2O + L-Prolinylglycine <=> Glycine + L-Proline | cytosol | 3.4.11.2 | - | -
rxn09631: thiazole phosphate synthesis (xylulose 5-phosphate), yeast-specific | Glycine + H+ + L-Cysteine + D-Xylulose5-phosphate + O-Acetyl-L-homoserine => 3 H2O + CO2 + NH3 + Pyruvate + Acetate + GABA + 4-Methyl-5--2-phosphoethyl-thiazole | cytosol | - | - | -
rxn11676: acetyl-phosphate ammonia:thioredoxin disulfide | Phosphate + Glycine + 2 H+ + trdrd => H2O + NH3 + Acetylphosphate + trdox | cytosol | 1.21.4.2 | - | -
rxn11677: acetyl-phosphate methylamine:thioredoxin disulfide | H2O + Methanamine + Acetylphosphate + trdox <=> Phosphate + 2 H+ + Sarcosine + trdrd | cytosol | 1.21.4.3 | - | -
rxn05733: cysteine synthase (Thiosulfate) | H2S2O3 + O-Acetyl-L-serine + trdrd => Acetate + Sulfite + L-Cysteine + trdox | cytosol | 4.2.99.8, 2.5.1.47, 2.5.1.49 | - | -
rxn06595: peptide-L-methionine:thioredoxin-disulfide S-oxidoreductase | H2O + trdox + Peptide-L-methionine <=> trdrd + Peptide-L-methionine (S)-S-oxide | cytosol | 1.8.4.11 | - | -
rxn06641: 2'-Deoxyribonucleoside diphosphate:oxidized-thioredoxin | trdrd + Ribonucleoside diphosphate => H2O + 2'-Deoxyribonucleoside diphosphate + trdox | cytosol | 1.17.4.1 | - | -
rxn07437: L-methionine:thioredoxin-disulfide S-oxidoreductase | H2O + L-Methionine + trdox <=> trdrd + L-Methionine (S)-S-oxide | cytosol | 1.8.4.11, 1.8.4.13 | - | -
rxn06648: 2'-Deoxyribonucleoside triphosphate:oxydized-thioredoxin | Ribonucleoside triphosphate + trdrd => H2O + 2'-Deoxyribonucleoside triphosphate + trdox | cytosol | 1.17.4.2 | - | -
rxn07438: peptide-methionine:thioredoxin-disulfide S-oxidoreductase | H2O + trdox + Peptide-L-methionine <=> trdrd + Peptide-L-methionine (R)-S-oxide | cytosol | 1.8.4.12 | - | -
rxn13741: proline oxidase | L-Proline + Ubiquinone-8 => H+ + 1-Pyrroline-5-carboxylate + Ubiquinol-8 | cytosol | 1.5.1.2 | - | -
rxn03095: Taurodeoxycholate amidohydrolase | H2O + Taurodeoxycholate <=> Taurine + Deoxycholate | cytosol | 3.5.1.24 | - | -
rxn03102: 1-(1-Alkenyl)-sn-glycero-3-phosphocholine acylhydrolase | H2O + 1-Alkenylglycerophosphocholine => H+ + Glycerophosphocholine + Alkenate | cytosol | 3.1.1.5 | - | -
rxn03123: UDPgalactose:beta-D-galactosyl-1,4-N-acetyl-D-glucosamine | UDP-galactose + N-Acetyllactosamine <=> UDP + alpha-D-Galactosyl-1,3-beta-D-galactosyl-1,4-N-acetyl-D-glucosamine | cytosol | 2.4.1.87 | - | -
rxn03158: UDPgalactose:beta-D-galactosyl-beta-1,4-N-acetyl-D-glucosaminyl- | UDP-galactose + beta-D-Galactosyl-beta-1,4-N-acetyl-D-glucosaminylglycopeptide <=> UDP + alpha-D-Galactosyl-1,3-D-galactosylbeta-1,4-N-acetyglucosaminyl- glycopeptide | cytosol | 2.4.1.87 | - | -
rxn03264: ATP:L-methione S-adenosyltransferase | H2O + ATP + Selenomethionine <=> Phosphate + PPi + Se-Adenosylselenomethionine | cytosol | 2.5.1.6 | - | -
rxn03269: dTDP-6-deoxy-L-mannose:NADP+ 4-oxidoreductase | NADPH + H+ + GDP-4-oxo-L-rhamnose => NADP + GDP-L-rhamnose | cytosol | 1.1.1.133 | - | -
rxn03282 | NAD + 5beta-Cholestane-3alpha,7alpha,26-triol <=> NADH + H+ + 3alpha,7alpha-Dihydroxy-5beta-cholestan-26-al | cytosol | 1.1.1.1 | - | -
rxn03372: ATP:adenylylsulfate 3'-phosphotransferase | ATP + Adenylylselenate <=> ADP + H+ + 3'-Phosphoadenylylselenate | cytosol | 2.7.1.25 | - | -
rxn03374: Selenocystathionine Lysteine-lyase (deaminating) | H2O + Selenocystathionine <=> NH3 + 2-Oxobutyrate + Selenocysteine | cytosol | 4.4.1.1 | - | -
rxn03387: Bilirubin beta-diglucuronide glucuronosohydrolase | 2 H2O + 4 H+ + Bilirubin-bisglucuronoside => 2 Glucuronate + D-Urobilinogen | cytosol | 3.2.1.31 | - | -
rxn11641: Bilirubin beta-diglucuronide glucuronosohydrolase | 2 H2O + 6 H+ + Bilirubin-bisglucuronoside + Donor <=> 2 Glucuronate + D-Urobilinogen + Oxidized donor | cytosol | 1.-.-.-, 3.2.1.31 | - | -
rxn06406: donor:hydrogen-peroxide oxidoreductase | H2O2 + Donor <=> 2 H2O + Oxidized donor | cytosol | 1.11.1.7, 1.11.1.16 | - | -
rxn03409: Undecaprenyl-diphospho-N-acetylmuramoyl-(N-acetylglucosamine)- | ATP + NH3 + Undecaprenyl-diphospho-N-acetylmuramoyl--N-acetylglucosamine-L-ala-D-glu-meso-2-6-diaminopimeloyl-D-ala-D-ala => ADP + Phosphate + H+ + Undecaprenyl-diphospho-N-acetylmuramoyl-(N-acetylglucosamine)-L-alanyl-D-glutaminyl-meso-2,6-diaminopimeloyl-D-alanyl-D-alanine | cytosol | 6.3.1.2 | - | -
rxn03462: Gal-beta1->3GalNAc-beta1->4Gal-beta1->4Glc-beta1->1'Cer | H2O + GA1 => Galactose + GA2 | cytosol | 3.2.1.23 | - | -
rxn02495: beta-D-Galactosyl-1,4-beta-D-glucosylceramide | H2O + GA2 => N-Acetyl-D-chondrosamine + LacCer | cytosol | 3.2.1.52 | - | -
rxn03548 | trans-3-Chloro-2-propene-1-ol => 2 H+ + 3-Chloroallyl aldehyde | cytosol | 1.1.1.1 | - | -
rxn03549 | cis-3-Chloro-2-propene-1-ol => 2 H+ + 3-Chloroallyl aldehyde | cytosol | 1.1.1.1 | - | -
rxn03608: 2-Hydroxy-5-methyl-cis,cis-muconic semialdehyde formylhydrolase | H2O + 2-Hydroxy-5-methyl-cis,cis-muconic semialdehyde => Formate + H+ + 2-Oxohex-trans-4-enoate | cytosol | 3.7.1.9 | - | -
rxn06947: Formyl-L-methionyl peptide amidohydrolase | H2O + Formyl-L-methionyl peptide <=> Formate + H+ + Methionyl peptide | cytosol | 3.5.1.88 | - | -
rxn03891: trans-hexaprenyltranstransferase | Isopentenyldiphosphate + all-trans-Hexaprenyl diphosphate => PPi + all-trans-Heptaprenyl diphosphate | cytosol | 2.5.1.30 | - | -
rxn03932: ATP:5-dehydro-2-deoxy-D-gluconate 6-phosphotransferase | ATP + DKH <=> ADP + DKHP | cytosol | 2.7.1.92 | - | -
rxn04016: S-adenosyl-L-methionine:(E)-prop-1-ene-1,2,3-tricarboxylate | S-Adenosyl-L-methionine + trans-Aconitate => S-Adenosyl-homocysteine + (E)-3-(Methoxycarbonyl)pent-2-enedioate | cytosol | 2.1.1.144 | - | -
rxn04943: L-iditol:NAD+ 2-oxidoreductase | NADH + H+ + L-Sorbose => NAD + L-Iditol | cytosol | 1.1.1.14 | - | -
rxn04960: CoA:NADP+ oxidoreductase | NADPH + H+ + CoA-disulfide => NADP + 2 CoA | cytosol | 1.8.1.14 | - | -
rxn05030: di-trans,poly-cis-decaprenyl-diphosphate:isopentenyl-diphosphate | Isopentenyldiphosphate + all trans Decaprenyl diphosphate => PPi + Bactoprenyl diphosphate | cytosol | 2.5.1.31 | - | -
rxn08958: murein polymerizing transglycosylase 2 (three linked units) | Undecaprenyl-diphospho-N-acetylmuramoyl--N-acetylglucosamine-L-ala-D-glu-meso-2-6-diaminopimeloyl-D-ala-D-ala + two linked disacharide pentapeptide murein units (uncrosslinked, middle of chain) <=> Bactoprenyl diphosphate + three linked disacharide pentapeptide murein units (uncrosslinked, middle of chain) | cytosol | - | - | -
rxn08889: murein crosslinking transpeptidase 1A:(A2pm->D-ala) (periplasm) | three linked disacharide pentapeptide murein units (uncrosslinked, middle of chain) <=> 2 D-Alanine + three disacharide linked murein units (pentapeptide crosslinked tetrapeptide (A2pm->D-ala) tetrapeptide corsslinked tetrapeptide (A2pm->D-ala)) (middle of chain) | cytosol | - | - | -
rxn08890: murein D,D-carboxypeptidase (murein5px4p) (periplasm) | H2O + two disacharide linked murein units, pentapeptide crosslinked tetrapeptide (A2pm->D-ala) (middle of chain) <=> D-Alanine + two disacharide linked murein units, tetrapeptide corsslinked tetrapeptide (A2pm->D-ala) (middle of chain) | cytosol | 3.4.16.4 | - | -
rxn08891: murein D,D-carboxypeptidase (murein5px4px4p) (periplasm) | H2O + three disacharide linked murein units (pentapeptide crosslinked tetrapeptide (A2pm->D-ala) tetrapeptide corsslinked tetrapeptide (A2pm->D-ala)) (middle of chain) <=> D-Alanine + three disacharide linked murein units (tetrapeptide crosslinked tetrapeptide (A2pm->D-ala) & tetrapeptide corsslinked tetrapeptide (A2pm->D-ala)) (middle of chain) | cytosol | 3.4.16.4 | - | -
rxn08892: murein D,D-carboxypeptidase (murein5p5p) (periplasm) | H2O + two linked disacharide pentapeptide murein units (uncrosslinked, middle of chain) <=> D-Alanine + two linked disacharide pentapeptide and tetrapeptide murein units (uncrosslinked, middle of chain) | cytosol | 3.4.16.4 | - | -
rxn08893: murein D,D-carboxypeptidase (murein5p4p) (periplasm) | H2O + two linked disacharide pentapeptide and tetrapeptide murein units (uncrosslinked, middle of chain) <=> D-Alanine + two linked disacharide tetrapeptide murein units (uncrosslinked, middle of chain) | cytosol | 3.4.16.4 | - | -
rxn08894: murein D,D-carboxypeptidase (murein5p3p) (periplasm) | H2O + two linked disacharide pentapeptide and tripeptide murein units (uncrosslinked, middle of chain) <=> D-Alanine + two linked disacharide tetrapeptide and tripeptide murein units (uncrosslinked, middle of chain) | cytosol | 3.4.16.4 | - | -
rxn08927: murein L,D-carboxypeptidase (murein4p4p) (periplasm) | H2O + two linked disacharide tetrapeptide murein units (uncrosslinked, middle of chain) <=> D-Alanine + two linked disacharide tetrapeptide and tripeptide murein units (uncrosslinked, middle of chain) | cytosol | 3.4.17.13 | - | -
rxn08929: murein L,D-carboxypeptidase (murein4p3p) (periplasm) | H2O + two linked disacharide tetrapeptide and tripeptide murein units (uncrosslinked, middle of chain) <=> D-Alanine + two linked disacharide tripeptide murein units (uncrosslinked, middle of chain) | cytosol | 3.4.17.13 | - | -
rxn10191: D-alanine-poly(phosphoribitol) ligase | 45 ATP + 45 D-Alanine + Prenol-45n teichoic acid => 45 PPi + 45 AMP + Prenol-45n teichoic acid-alanine substituted | cytosol | 6.1.1.13 | - | -
rxn08897: murein D,D-endopeptidase (murein5px4p) (periplasm) | H2O + two disacharide linked murein units, pentapeptide crosslinked tetrapeptide (A2pm->D-ala) (middle of chain) <=> two linked disacharide pentapeptide and tetrapeptide murein units (uncrosslinked, middle of chain) | cytosol | - | - | -
rxn05050: 5'-ribonucleotide phosphohydrolase | H2O + 5'-Ribonucleotide => Phosphate + H+ + Ribonucleoside | cytosol | 3.1.3.5 | - | -
rxn05247: FACOAL140(ISO) | ATP + CoA + H+ + fa1 => PPi + AMP + fa1coa | cytosol | 6.2.1.3 | - | -
rxn05248: FACOAL150(anteiso) | ATP + CoA + H+ + fa4 => PPi + AMP + fa4coa | cytosol | 6.2.1.3 | - | -
rxn05249: FACOAL150(ISO) | ATP + CoA + H+ + fa3 => PPi + AMP + fa3coa | cytosol | 6.2.1.3 | - | -
rxn05250: FACOAL160(ISO) | ATP + CoA + H+ + fa6 => PPi + AMP + fa6coa | cytosol | 6.2.1.3 | - | -
rxn05251: FACOAL170(anteiso) | ATP + CoA + H+ + fa12 => PPi + AMP + fa12coa | cytosol | 6.2.1.3 | - | -
rxn05252: FACOAL170(ISO) | ATP + CoA + H+ + fa11 => PPi + AMP + fa11coa | cytosol | 6.2.1.3 | - | -
rxn05762: Chloride:hydrogen-peroxide oxidoreductase | H2O2 + 2 Cl- + 2 RH <=> 2 H2O + 2 RCl | cytosol | 1.11.1.10 | - | -
rxn05771: Ferrocytochrome c2:oxygen oxidoreductase | O2 + 4 Ferrocytochrome c2 => 2 H2O + 4 Ferricytochrome c2 | cytosol | 1.7.2.1 | - | -
rxn05872: Secondary_alcohol:NAD+ oxidoreductase | NADH + H+ + Ketone => NAD + Secondary alcohol | cytosol | 1.1.1.1 | - | -
rxn05874: Orthophosphoric-monoester phosphohydrolase (alkaline optimum) | H2O + Phosphate monoester => Phosphate + Alcohol + H+ | cytosol | 3.1.3.1, 3.1.3.2 | - | -
rxn05878: Carboxylic-ester hydrolase | H2O + Carboxylic ester => Carboxylic acid + Alcohol + H+ | cytosol | 3.1.1.1 | - | -
rxn05889: Ferrocytochrome-c:oxygen oxidoreductase | 2 H+ + Nitrite + Ferrocytochrome c2 => H2O + NO + Ferricytochrome c2 | cytosol | 1.7.2.1 | - | -
rxn03990: nitric oxide, NAD(P)H2:oxygen oxidoreductase | NADH + 2 O2 + 2 NO => NAD + H+ + 2 Nitrate | cytosol | 1.14.12.17 | - | -
rxn03991: nitric oxide, NADPH2:oxygen oxidoreductase | NADPH + 2 O2 + 2 NO => NADP + H+ + 2 Nitrate | cytosol | 1.14.12.17 | - | -
rxn05927: Dethiobiotin:sulfur sulfurtransferase | 2 S-Adenosyl-L-methionine + S + Dethiobiotin => 2 L-Methionine + BIOT + 2 5'-Deoxyadenosine | cytosol | 2.8.1.6 | - | -
rxn06768: Formate acetyltransferase-glycine | S-Adenosyl-L-methionine + Dihydroflavodoxin + [Formate C-acetyltransferase]-glycine <=> L-Methionine + 5'-Deoxyadenosine + Flavodoxin semiquinone + [Formate C-acetyltransferase]-glycin-2-yl radical | cytosol | 1.97.1.4 | - | -
rxn05934: L-Histidinal:NAD+ oxidoreductase | 2 NADH + H+ + L-Histidine => H2O + 2 NAD + L-Histidinal | cytosol | 1.1.1.23 | - | -
rxn05962: 2-Lysophosphatidylcholine acylhydrolase | 2 H2O + Lecithin => 2 Carboxylic acid + 2 H+ + Glycerophosphocholine | cytosol | 3.1.1.5 | - | -
rxn05979: (S)-2-Hydroxy-acid:oxygen 2-oxidoreductase | O2 + (S)-2-Hydroxyacid => H2O2 + 2-Oxo acid | cytosol | 1.1.3.15 | - | -
rxn05778 | NADH + NH3 + 2-Oxo acid => H2O + NAD + alpha-Amino acid | cytosol | 1.4.1.1, 1.4.1.2, 1.4.1.3, 1.4.1.4, 1.4.1.5, 1.4.1.7, 1.4.1.8, 1.4.1.9, 1.4.1.10, 1.4.1.12, 1.4.1.15, 1.4.1.19, 1.4.1.20 | - | -
rxn05779 | NADPH + NH3 + 2-Oxo acid => H2O + NADP + alpha-Amino acid | cytosol | 1.4.1.1, 1.4.1.2, 1.4.1.3, 1.4.1.4, 1.4.1.5, 1.4.1.7, 1.4.1.8, 1.4.1.9, 1.4.1.10, 1.4.1.12, 1.4.1.15, 1.4.1.19, 1.4.1.20 | - | -
rxn05990: triacylglycerol acylhydrolase | H2O + Triglyceride => Carboxylic acid + H+ + 1,2-Diacyl-sn-glycerol | cytosol | 3.1.1.3, 3.1.1.34, 3.1.1.79 | - | -
rxn06218: 1,2-Diacyl-sn-glycerol acylhydrolase | H2O + 1,2-Diacyl-sn-glycerol => Carboxylic acid + H+ + 2-Glyceride | cytosol | 3.1.1.3 | - | -
rxn06368: 1-Phosphatidyl-D-myo-inositol inositolphosphohydrolase | 1-Phosphatidyl-myo-inositol <=> D-myo-Inositol 1,2-cyclic phosphate + 1,2-Diacyl-sn-glycerol | cytosol | 4.6.1.13 | - | -
rxn06108: NADH:ubiquinone oxidoreductase | NADH + H+ + Q => NAD + QH2 | cytosol | 1.6.5.3 | - | -
rxn06155: 1-Haloalkane halidohydrolase | H2O + 1-Haloalkane <=> H+ + 1-Alcohol + Halide | cytosol | 3.8.1.5 | - | -
rxn06500: (S)-2-haloacid halidohydrolase | H2O + (S)-2-Haloacid <=> 2 H+ + Halide + (R)-2-Hydroxyacid | cytosol | 3.8.1.2, 3.8.1.10 | - | -
rxn06244: UDPgalactose:beta-D-galactosyl-1,4-N-acetyl-D-glucosaminide | UDP-galactose + beta-D-Galactosyl-1,4-N-acetyl-D-glucosaminyl-R <=> UDP + alpha-D-Galactosyl-1,3-beta-D-galactosyl-1,4-N-acetyl-D- glucosaminyl-R | cytosol | 2.4.1.87 | - | -
rxn06285 | S-Adenosyl-L-methionine + DNA adenine => S-Adenosyl-homocysteine + H+ + DNA 6-methylaminopurine | cytosol | 2.1.1.72 | - | -
rxn06293: S-Adenosyl-L-methionine:DNA-cytosine N-methyltransferase | S-Adenosyl-L-methionine + DNA cytosine => S-Adenosyl-homocysteine + H+ + DNA N4-methylcytosine | cytosol | 2.1.1.113 | - | -
rxn06298: tRNA-uridine uracilmutase | tRNA uridine => tRNA pseudouridine | cytosol | 5.4.99.12 | - | -
rxn06328: alpha-L-fucoside fucohydrolase | H2O + alpha-L-Fucoside => Alcohol + L-Fucose | cytosol | 3.2.1.51 | - | -
rxn06381: ADP-D-ribosyl-[dinitrogen reductase] ADPribosylhydrolase | H2O + ADP-D-ribosyl-[dinitrogen reductase] <=> ADP-D-ribose + [Dinitrogen reductase] | cytosol | 3.2.2.24 | - | -
rxn06459: 5,10-Methylenetetrahydrofolate:tRNA-UpsiC | 5-10-Methylenetetrahydrofolate + FADH2 + tRNA UpsiC => FAD + Tetrahydrofolate + tRNA TpsiC | cytosol | 2.1.1.74 | - | -
rxn06485: tRNA-guanine:queuine tRNA-ribosyltransferase | Base Q + tRNA guanine => H+ + Guanine + tRNA queuine | cytosol | 2.4.2.29 | - | -
rxn06489: Monoamide of a dicarboxylic acid amidohydrolase | H2O + Monoamide of a dicarboxylic acid => NH3 + Dicarboxylate | cytosol | 3.5.1.3 | - | -
rxn06537: S-Adenosyl-L-methionine:histone-L-lysine N6-methyltransferase | S-Adenosyl-L-methionine + Histone-L-lysine => S-Adenosyl-homocysteine + H+ + Histone N6-methyl-L-lysine | cytosol | 2.1.1.43 | - | -
rxn06565: UDPglucose:poly(glycerol-phosphate) alpha-D-glucosyltransferase | UDP-glucose + (Glycerophosphate)n <=> UDP + alpha-D-Glucosylpoly(glycerol phosphate) | cytosol | 2.4.1.52 | - | -
rxn06581: GDP-L-fucose:beta-D-galactosyl-R 2-fucosyltransferase | GDP-L-fucose + beta-D-Galactosyl-R <=> GDP + alpha-L-Fucosyl-1,2-beta-D-galactosyl-R | cytosol | 2.4.1.69 | - | -
rxn06584: S-(2-Hydroxyacyl)glutathione hydrolase | H2O + S-(2-Hydroxyacyl)glutathione => GSH + 2-Hydroxy carboxylate | cytosol | 3.1.2.6 | - | -
rxn08171: arsenate reductase | 2 GSH + 2 H+ + Arsenate <=> H2O + Oxidized glutathione + Arsenite | cytosol | 1.20.4.1 | - | -
rxn06594: Oligoglycosylglucosylceramide glycohydrolase | H2O + Oligoglycosylglucosylceramide <=> Ceramide + Oligoglycosylglucose | cytosol | 3.2.1.123 | - | -
rxn06624: Aminoacyl-tRNA aminoacylhydrolase | H2O + N-Substituted aminoacyl-tRNA => H+ + tRNA + N-Substituted amino acid | cytosol | 3.1.1.29 | - | -
rxn06672: biotin-carboxyl-carrier-protein:carbon-dioxide ligase (ADP-forming) | ATP + H2CO3 + Holo-[carboxylase] <=> ADP + Phosphate + H+ + Carboxybiotin-carboxyl-carrier protein | cytosol | 6.3.4.14 | - | -
rxn06701: Digalactosyl-diacylglycerol galactohydrolase | H2O + DGDG => Galactose + MGDG | cytosol | 3.2.1.22 | - | -
rxn06709: UDP-N-acetyl-D-glucosamine:N-acetyl-D-glucosaminyl diphosphodolichol | UDP-N-acetylglucosamine + N-Acetyl-D-glucosaminyldiphosphodolichol <=> UDP + Chitobiosyldiphosphodolichol | cytosol | 2.4.1.141 | - | -
rxn06751: D-Galactosyl-N-acetyl-D-galactosaminyl-(N-acetylneuraminyl)-D- | H2O + GM1 => Galactose + GM2 | cytosol | 3.2.1.23 | - | -
rxn06823: Cyanoglycoside glucohydrolase | H2O + Cyanoglycoside => D-Glucose + Cyanohydrin | cytosol | 3.2.1.21 | - | -
rxn06889 | cis-3-Chloro-2-propene-1-ol => 2 H+ + cis-3-Chloroallyl aldehyde | cytosol | 1.1.1.1 | - | -
rxn06958: rubredoxin:superoxide oxidoreductase | 2 H+ + O2- + Reduced rubredoxin <=> H2O2 + Oxidized rubredoxin | cytosol | 1.15.1.2 | - | -
rxn07056 | H2O + Amide => NH3 + Carboxylic acid | cytosol | 3.5.1.1, 3.5.1.2, 3.5.1.3, 3.5.1.4, 3.5.1.5, 3.5.1.6, 3.5.1.12, 3.5.1.19, 3.5.1.20, 3.5.1.29, 3.5.1.30, 3.5.1.35, 3.5.1.38, 3.5.1.42, 3.5.1.43, 3.5.1.44 | - | -
rxn07059 | NH3 + Amide => H2O + H+ + Amidines | cytosol | 3.5.3.5, 3.5.3.6, 3.5.3.9, 3.5.3.12, 3.5.3.13 | - | -
rxn07452: FAD AMP-lyase (cyclic-FMN-forming) | AMP + Riboflavin cyclic-4',5'-phosphate => FAD | cytosol | 4.6.1.15 | - | -
rxn07846 | 2 GTP <=> 2 PPi + cdiGMP | cytosol | 4.6.1.- | - | -
rxn14146: cyclic bis(3->5')diguanylate 3-guanylylhydrolase | H2O + cdiGMP <=> 5'-Phosphoguanylyl(3'->5')guanosine | cytosol | 3.1.4.52 | - | -
rxn07987: 3-oxoacyl-[acyl-carrier-protein] reductase (n-C12:1) | NADPH + H+ + 3-oxo-cis-dodec-5-enoyl-[acyl-carrier protein] => NADP + (R)-3-hydroxy-cis-dodec-5-enoyl-[acyl-carrier protein] | cytosol | 1.1.1.100 | - | -
rxn07989: 3-oxoacyl-[acyl-carrier-protein] reductase (n-C14:1) | NADPH + H+ + 3-oxo-cis-myristol-7-eoyl-[acyl-carrier protein] => NADP + (R)-3-hydroxy-cis-myristol-7-eoyl-[acyl-carrier protein] | cytosol | 1.1.1.100 | - | -
rxn07991: 3-oxoacyl-[acyl-carrier-protein] reductase (n-C16:1) | NADPH + H+ + 3-oxo-cis-palm-9-eoyl-[acyl-carrier protein] => NADP + (R)-3-hydroxy-cis-palm-9-eoyl-[acyl-carrier protein] | cytosol | 1.1.1.100 | - | -
rxn07992: 3-oxoacyl-[acyl-carrier-protein] reductase (n-C18:0) | NADPH + H+ + 3-Oxooctadecanoyl-[acyl-carrier protein] => NADP + R-3-Hydroxyoctadecanoyl-acyl-carrierprotein- | cytosol | 1.1.1.100 | - | -
rxn07993: 3-oxoacyl-[acyl-carrier-protein] reductase (n-C18:1) | NADPH + H+ + 3-oxo-cis-vacc-11-enoyl-[acyl-carrier protein] => NADP + (R)-3-hydroxy-cis-vacc-11-enoyl-[acyl-carrier protein] | cytosol | 1.1.1.100 | - | -
rxn07994: 3-oxoacyl-[acyl-carrier-protein] reductase (n-C4:0) | NADPH + H+ + Acetoacetyl-ACP => NADP + (R)-3-Hydroxyacyl-[acyl-carrier protein] | cytosol | 1.1.1.100 | - | -
rxn08025: Arbutin 6-phosphate glucohydrolase | H2O + Arbutin-6P => D-glucose-6-phosphate + Quinol | cytosol | 3.2.1.86 | - | -
rxn08180: Biotin synthase | S-Adenosyl-L-methionine + S + Dethiobiotin => L-Methionine + H+ + BIOT + 5'-Deoxyadenosine | cytosol | 2.8.1.6 | - | -
rxn08294: diacylglycerol kinase (n-C12:0) | ATP + 1,2-Diacyl-sn-glycerol didodecanoyl => ADP + 1,2-didodecanoyl-sn-glycerol 3-phosphate | cytosol | 2.7.1.107 | - | -
rxn08295: diacylglycerol kinase (n-C14:0) | ATP + 1,2-Diacyl-sn-glycerol ditetradecanoyl => ADP + 1,2-ditetradecanoyl-sn-glycerol 3-phosphate | cytosol | 2.7.1.107 | - | -